Riboflavin metabolism in Helicobacter pylori Aklavik117
Subsystem of 1055531.3 (emmamglass/PATHGENN), a genome-scale metabolic model of Helicobacter pylori Aklavik117. It holds 8 reactions and 6 genes.
The model file names no subsystems; reactions are grouped by the subsystem or pathway that their identifiers have in BiGG, VMH, KEGG or MetaCyc, so a group may be only a fragment of its pathway.
The model names genes by KEGG entries, such as hpya:HPAKL117_07245. These are probably homologs, not this organism's own genes.

1. 5-Amino-6-(5-Phosphoribitylamino)Uracil:Nadp+ 1'-Oxidoreductase (rxn33143_c), EC 1.1.1.193
   5-Amino-6--5-phosphoribitylaminouracil + NADP ⇌ NADPH + H+ + 5-Amino-6--5-phosphoribosylaminouracil  (cytosol)
   Genes: hpya:HPAKL117_07245

2. GTP 7,8-8,9-dihydrolase (diphosphate-forming) (rxn32287_c), EC 3.5.4.25
   3 H2O + GTP → PPi + Formate + 3 H+ + 2,5-Diamino-6-(5'-phosphoribosylamino)-4-pyrimidineone  (cytosol)
   Genes: hpya:HPAKL117_03825 or hpya:HPAKL117_03835

3. 2,5-Diamino-6-hydroxy-4-(5-phosphoribosylamino)-pyrimidine 2-aminohydrolase (rxn32932_c), EC 3.5.4.26
   2,5-Diamino-6-(5'-phosphoribosylamino)-4-pyrimidineone + H2O + H+ → 5-Amino-6--5-phosphoribosylaminouracil + NH3  (cytosol)
   Genes: hpya:HPAKL117_07245

4. 3,4-Dihydroxy-2-butanone 4-phosphate synthase (rxn32814_c), EC 4.1.99.12
   D-Ribulose5-phosphate → Formate + H+ + 3-4-dihydroxy-2-butanone4-phosphate  (cytosol)
   Genes: hpya:HPAKL117_03835

5. 5-amino-6-(D-ribitylamino)uracil butanedionetransferase (rxn32021_c), EC 2.5.1.78
   3-4-dihydroxy-2-butanone4-phosphate + 4--1-D-Ribitylamino-5-aminouracil → 2 H2O + Phosphate + H+ + 6-7-Dimethyl-8--1-D-ribityllumazine  (cytosol)
   Genes: hpya:HPAKL117_00010

6. 6,7-Dimethyl-8-(1-D-ribityl)lumazine:6,7-dimethyl-8-(1-D-ribityl) (rxn32591_c), EC 2.5.1.9
   2 6-7-Dimethyl-8--1-D-ribityllumazine + H+ → 4--1-D-Ribitylamino-5-aminouracil + Riboflavin  (cytosol)
   Genes: hpya:HPAKL117_07735

7. ATP:riboflavin 5'-phosphotransferase (rxn32424_c), EC 2.7.1.26
   Riboflavin + ATP ⇌ FMN + ADP  (cytosol)
   Genes: hpya:HPAKL117_01760

8. ATP:FMN adenylyltransferase (rxn33129_c), EC 2.7.7.2
   ATP + FMN → FAD + PPi  (cytosol)
   Genes: hpya:HPAKL117_01760

Genes: hpya:HPAKL117_01760, hpya:HPAKL117_07245, hpya:HPAKL117_07735, hpya:HPAKL117_00010, hpya:HPAKL117_03825, hpya:HPAKL117_03835